One subsystem of EMBL GEMs Lactobacillus apis Hma11, a genome-scale metabolic model of Lactobacillus apis Hma11: 3 reactions and 3 genes.
The model file names no subsystems; reactions are grouped by the subsystem or pathway that their identifiers have in BiGG, VMH, KEGG or MetaCyc, so a group may be only a fragment of its pathway.

1. Adenylate kinase (Inorganic triphosphate), EC 2.7.4.3
   AMP + Inorganic triphosphate ⇌ ADP + Diphosphate  (cytosol)
   Genes: WP_046307551.1

2. CMP deaminase, EC 3.5.4.12
   CMP + H+ + H2O → Ammonium + UMP  (cytosol)
   Genes: WP_046307724.1

3. CTP synthase  NH3, EC 6.3.4.2
   ATP + Ammonium + UTP → ADP + CTP + 2 H+ + Phosphate  (cytosol)
   Genes: WP_046307683.1

Subsystem: Nucleotide Metabolism